EMBL GEMs Culturomica massiliensis Marseille P2698: Arginine and proline metabolism
Organism: Culturomica massiliensis Marseille P2698
23 reactions and 17 genes.
The model file names no subsystems; reactions are grouped by the subsystem or pathway that their identifiers have in BiGG, VMH, KEGG or MetaCyc, so a group may be only a fragment of its pathway.

1. Acetylornithine deacetylase, EC 3.5.1.16
   N2-Acetyl-L-ornithine + H2O => Acetate + Ornithine  (cytosol)
   Genes: WP_068691225.1

2. Ornithine carbamoyltransferase, EC 2.1.3.3
   Carbamoyl phosphate + Ornithine <=> L-Citrulline + H+ + Phosphate  (cytosol)
   Genes: WP_021988302.1

3. Argininosuccinate synthase, EC 6.3.4.5
   L-Aspartate + ATP + L-Citrulline => AMP + N(omega)-(L-Arginino)succinate + H+ + Diphosphate  (cytosol)
   Genes: WP_068691223.1 or WP_068691233.1

4. Argininosuccinate lyase, EC 4.3.2.1
   N(omega)-(L-Arginino)succinate <=> L-Arginine + Fumarate  (cytosol)
   Genes: WP_068691223.1

5. Arginine decarboxylase, EC 4.1.1.19
   L-Arginine + H+ => Agmatine + CO2  (cytosol)
   Genes: WP_021987823.1

6. Agmatinase, EC 3.5.3.11
   Agmatine + H2O => Putrescine + Urea  (cytosol)
   Genes: WP_021987817.1

7. Spermidine synthase, EC 2.5.1.16
   S-Adenosylmethioninamine + Putrescine => 5-Methylthioadenosine + H+ + Spermidine  (cytosol)

8. 5  methylthioadenosine phosphorylase, EC 2.4.2.28
   5-Methylthioadenosine + Phosphate => Adenine + 5-Methylthio-5-deoxy-D-ribose 1-phosphate  (cytosol)
   Genes: WP_068691991.1

9. 5-methylthioribose-1-phosphate isomerase, EC 5.3.1.23
   5-Methylthio-5-deoxy-D-ribose 1-phosphate <=> 5-Methylthio-5-deoxy-D-ribulose 1-phosphate  (cytosol)
   Genes: WP_068691738.1

10. 5-Methylthio-5-deoxy-D-ribulose 1-phosphate dehydratase, EC 4.2.1.109
   5-Methylthio-5-deoxy-D-ribulose 1-phosphate => H2O + 2,3-diketo-5-methylthio-1-phosphopentane  (cytosol)

11. 2 3 diketo 5 methylthio 1 phosphopentane degradation reaction
   3 H2O + 2,3-diketo-5-methylthio-1-phosphopentane => Formate + 6 H+ + Phosphate + 2-keto-4-methylthiobutyrate  (cytosol)

12. Ornithine cyclodeaminase, EC 4.3.1.12
   Ornithine => Ammonium + L-Proline  (cytosol)
   Genes: WP_021989370.1

13. Proline dehydrogenase, EC 1.5.99.8
   FAD + L-Proline => 1-Pyrroline-5-carboxylate + FADH2 + H+  (cytosol)

14. 1-pyrroline-5-carboxylate dehydrogenase, EC 1.5.1.12
   1-Pyrroline-5-carboxylate + 2 H2O + NAD+ => L-Glutamate + H+ + NADH  (cytosol)
   Genes: WP_021987363.1

15. N-acetylglutamate synthase, EC 2.3.1.1
   Acetyl-CoA + L-Glutamate => N-Acetyl-L-glutamate + CoA + H+  (cytosol)

16. Acetylglutamate kinase, EC 2.7.2.8
   N-Acetyl-L-glutamate + ATP => N-Acetyl-L-glutamyl 5-phosphate + ADP  (cytosol)
   Genes: WP_068691227.1

17. N-acetyl-g-glutamyl-phosphate reductase, EC 1.2.1.38
   N-Acetyl-L-glutamate 5-semialdehyde + NADP+ + Phosphate <=> N-Acetyl-L-glutamyl 5-phosphate + H+ + NADPH  (cytosol)
   Genes: WP_074042470.1

18. Acetylornithine transaminase, EC 2.6.1.11
   N2-Acetyl-L-ornithine + 2-Oxoglutarate <=> N-Acetyl-L-glutamate 5-semialdehyde + L-Glutamate  (cytosol)
   Genes: WP_068691229.1

19. Pyrroline-5-carboxylate reductase, EC 1.5.1.2
   1-Pyrroline-5-carboxylate + 2 H+ + NADPH => NADP+ + L-Proline  (cytosol)
   Genes: WP_082989241.1

20. Pyrroline-5-carboxylate reductase(nadh), EC 1.5.99.8
   1-Pyrroline-5-carboxylate + 2 H+ + NADH => NAD+ + L-Proline  (cytosol)
   Genes: WP_082989241.1

21. Adenosylmethionine decarboxylase, EC 4.1.1.50
   S-Adenosyl-L-methionine + H+ => S-Adenosylmethioninamine + CO2  (cytosol)

22. Aminopeptidase (pro-gly)
   H2O + L-Prolinylglycine => Glycine + L-Proline  (cytosol)
   Genes: WP_068689996.1

23. Carbamoyl-phosphate synthase (glutamine-hydrolysing), EC 6.3.5.5
   2 ATP + L-Glutamine + H2O + Bicarbonate => 2 ADP + Carbamoyl phosphate + L-Glutamate + 2 H+ + Phosphate  (cytosol)
   Genes: WP_021987722.1 or (WP_021987722.1 and WP_068691383.1)